Pathway: Phenylalanine, tyrosine and tryptophan biosynthesis - Chlamydia trachomatis A/7249
KEGG pathway ctrz00400
Organism: Chlamydia trachomatis A/7249 (Prokaryotes > Bacteria > Chlamydiota > Chlamydia)
Projected from a reference pathway through KEGG orthologs, so not all of it need apply to this organism.
Class: Metabolism > Amino acid metabolism

[Shikimate pathway, phosphoenolpyruvate + erythrose-4P => chorismate (module M00022, complete in this genome)]
Step 1: Phosphoenolpyruvate + D-Erythrose 4-phosphate => 2-Dehydro-3-deoxy-D-arabino-heptonate 7-phosphate. Phosphoenolpyruvate + D-Erythrose 4-phosphate + H2O <=> 2-Dehydro-3-deoxy-D-arabino-heptonate 7-phosphate + Orthophosphate (R01826, EC 2.5.1.54). Catalysed by 3-deoxy-7-phosphoheptulonate synthase: A7249_00408.
Step 2: 2-Dehydro-3-deoxy-D-arabino-heptonate 7-phosphate => 3-Dehydroquinate. 2-Dehydro-3-deoxy-D-arabino-heptonate 7-phosphate <=> 3-Dehydroquinate + Orthophosphate (R03083, EC 4.2.3.4). Catalysed by 3-dehydroquinate synthase: A7249_00393.
Step 3: 3-Dehydroquinate <=> 3-Dehydroshikimate. 3-Dehydroquinate <=> 3-Dehydroshikimate + H2O (R03084, EC 4.2.1.10). Catalysed by 3-dehydroquinate dehydratase / shikimate dehydrogenase: A7249_00394.
Step 4: 3-Dehydroshikimate <=> Shikimate. Shikimate + NADP+ <=> 3-Dehydroshikimate + NADPH + H+ (R02413, EC 1.1.1.25). Catalysed by 3-dehydroquinate dehydratase / shikimate dehydrogenase: A7249_00394.
Step 5: Shikimate => Shikimate 3-phosphate. ATP + Shikimate <=> ADP + Shikimate 3-phosphate (R02412, EC 2.7.1.71). Catalysed by shikimate kinase: A7249_00391.
Step 6: Shikimate 3-phosphate <=> 5-O-(1-Carboxyvinyl)-3-phosphoshikimate. Phosphoenolpyruvate + Shikimate 3-phosphate <=> Orthophosphate + 5-O-(1-Carboxyvinyl)-3-phosphoshikimate (R03460, EC 2.5.1.19). Catalysed by 3-phosphoshikimate 1-carboxyvinyltransferase: A7249_00390.
Step 7: 5-O-(1-Carboxyvinyl)-3-phosphoshikimate => Chorismate. 5-O-(1-Carboxyvinyl)-3-phosphoshikimate <=> Chorismate + Orthophosphate (R01714, EC 4.2.3.5). Catalysed by chorismate synthase: A7249_00392.

[Further reactions]
  Indoleglycerol phosphate <=> L-Tryptophan. L-Serine + Indoleglycerol phosphate <=> L-Tryptophan + D-Glyceraldehyde 3-phosphate + H2O (R02722, EC 4.2.1.20). Catalysed by tryptophan synthase alpha chain: A7249_00180; tryptophan synthase beta chain: A7249_00178.
  Phenylpyruvate <=> L-Phenylalanine. L-Phenylalanine + 2-Oxoglutarate <=> Phenylpyruvate + L-Glutamate (R00694, EC 2.6.1.1). Catalysed by aspartate aminotransferase: A7249_00682.
  3-(4-Hydroxyphenyl)pyruvate <=> L-Tyrosine. L-Tyrosine + 2-Oxoglutarate <=> 3-(4-Hydroxyphenyl)pyruvate + L-Glutamate (R00734, EC 2.6.1.1). Catalysed by aspartate aminotransferase: A7249_00682.
  Indoleglycerol phosphate <=> Indole. Indoleglycerol phosphate <=> Indole + D-Glyceraldehyde 3-phosphate (R02340, EC 4.2.1.20). Catalysed by tryptophan synthase alpha chain: A7249_00180; tryptophan synthase beta chain: A7249_00178.
  Indole => L-Tryptophan. L-Serine + Indole <=> L-Tryptophan + H2O (R00674, EC 4.2.1.20). Catalysed by tryptophan synthase alpha chain: A7249_00180; tryptophan synthase beta chain: A7249_00178.

[Modules complete in this genome]
  Shikimate pathway, phosphoenolpyruvate + erythrose-4P => chorismate (M00022)
